Pathway: 2-Oxocarboxylic acid metabolism - Burkholderia pseudomallei NCTC 13179
KEGG pathway bpk01210
Organism: Burkholderia pseudomallei NCTC 13179 (Prokaryotes > Bacteria > Betaproteobacteria > Burkholderia)
Projected from a reference pathway through KEGG orthologs, so not all of it need apply to this organism.
Class: Pathway map

Valine/isoleucine biosynthesis, pyruvate => valine / 2-oxobutanoate => isoleucine (module M00019, complete in this genome):
(1) Pyruvate => (S)-2-Acetolactate. (S)-2-Acetolactate + CO2 <=> 2 Pyruvate (R00226, EC 2.2.1.6). Catalysed by acetolactate synthase I/II/III large subunit: BBK_1497, ilvB (BBK_338), BBK_3536, BBK_4617, BBK_5617; acetolactate synthase I/III small subunit: ilvN (BBK_337).
(2) (S)-2-Acetolactate <=> 3-Hydroxy-3-methyl-2-oxobutanoic acid (R05071, EC 1.1.1.86). Catalysed by ketol-acid reductoisomerase: ilvC (BBK_336), BBK_5516.
(3) 3-Hydroxy-3-methyl-2-oxobutanoic acid => (R)-2,3-Dihydroxy-3-methylbutanoate. (R)-2,3-Dihydroxy-3-methylbutanoate + NADP+ <=> 3-Hydroxy-3-methyl-2-oxobutanoic acid + NADPH + H+ (R04440, EC 1.1.1.86). Catalysed by ketol-acid reductoisomerase: ilvC, BBK_5516.
Alternative to steps 2-3: (S)-2-Acetolactate => (R)-2,3-Dihydroxy-3-methylbutanoate. (R)-2,3-Dihydroxy-3-methylbutanoate + NADP+ <=> (S)-2-Acetolactate + NADPH + H+ (R04439, EC 1.1.1.86). Catalysed by ketol-acid reductoisomerase: ilvC, BBK_5516.
(4) (R)-2,3-Dihydroxy-3-methylbutanoate => 3-Methyl-2-oxobutanoic acid. (R)-2,3-Dihydroxy-3-methylbutanoate <=> 3-Methyl-2-oxobutanoic acid + H2O (R04441, EC 4.2.1.9). Catalysed by dihydroxy-acid dehydratase: ilvD (BBK_548).
(5) 3-Methyl-2-oxobutanoic acid <=> L-Valine. L-Valine + 2-Oxoglutarate <=> 3-Methyl-2-oxobutanoic acid + L-Glutamate (R01214, EC 2.6.1.42). Catalysed by branched-chain amino acid aminotransferase: ilvE (BBK_4540), ilvE (BBK_714).
(6) New starting compound: 2-Oxobutanoate => (S)-2-Aceto-2-hydroxybutanoate. Pyruvate + 2-Oxobutanoate <=> (S)-2-Aceto-2-hydroxybutanoate + CO2 (R08648, EC 2.2.1.6). Catalysed by acetolactate synthase I/II/III large subunit: BBK_1497, ilvB, BBK_3536, BBK_4617, BBK_5617; acetolactate synthase I/III small subunit: ilvN.
(7) (S)-2-Aceto-2-hydroxybutanoate <=> (R)-3-Hydroxy-3-methyl-2-oxopentanoate (R05069, EC 1.1.1.86). Catalysed by ketol-acid reductoisomerase: ilvC, BBK_5516.
(8) (R)-3-Hydroxy-3-methyl-2-oxopentanoate => (R)-2,3-Dihydroxy-3-methylpentanoate. (R)-2,3-Dihydroxy-3-methylpentanoate + NADP+ <=> (R)-3-Hydroxy-3-methyl-2-oxopentanoate + NADPH + H+ (R05068, EC 1.1.1.86). Catalysed by ketol-acid reductoisomerase: ilvC, BBK_5516.
(9) (R)-2,3-Dihydroxy-3-methylpentanoate => (S)-3-Methyl-2-oxopentanoic acid. (R)-2,3-Dihydroxy-3-methylpentanoate <=> (S)-3-Methyl-2-oxopentanoic acid + H2O (R05070, EC 4.2.1.9). Catalysed by dihydroxy-acid dehydratase: ilvD.
(10) (S)-3-Methyl-2-oxopentanoic acid <=> L-Isoleucine. L-Isoleucine + 2-Oxoglutarate <=> (S)-3-Methyl-2-oxopentanoic acid + L-Glutamate (R02199, EC 2.6.1.42). Catalysed by branched-chain amino acid aminotransferase: ilvE.

Citrate cycle, first carbon oxidation, oxaloacetate => 2-oxoglutarate (module M00010, complete in this genome):
(1) Oxaloacetate + Acetyl-CoA => Citrate. Citrate + CoA <=> Acetyl-CoA + H2O + Oxaloacetate (R00351, EC 2.3.3.1, 2.3.3.5). Catalysed by citrate synthase: gltA (BBK_4434), BBK_616; 2-methylcitrate synthase: BBK_5401.
(2) Citrate => Isocitrate. Citrate <=> cis-Aconitate + H2O (R01325, EC 4.2.1.3). Catalysed by aconitate hydratase: acnA (BBK_4445). Then: Isocitrate <=> cis-Aconitate + H2O (R01900, EC 4.2.1.3). Catalysed by aconitate hydratase: acnA. Alternatively: Citrate <=> Isocitrate (R01324, EC 4.2.1.3). Catalysed by aconitate hydratase: acnA.
(3) Isocitrate => 2-Oxoglutarate. Isocitrate + NADP+ <=> Oxalosuccinate + NADPH + H+ (R01899, EC 1.1.1.42). Catalysed by isocitrate dehydrogenase: icd (BBK_608). Then: Oxalosuccinate <=> 2-Oxoglutarate + CO2 (R00268, EC 1.1.1.42). Catalysed by isocitrate dehydrogenase: icd. Alternatively: Isocitrate + NADP+ <=> 2-Oxoglutarate + CO2 + NADPH + H+ (R00267, EC 1.1.1.42). Catalysed by isocitrate dehydrogenase: icd.

Ornithine biosynthesis, glutamate => ornithine (module M00028, complete in this genome):
(1) L-Glutamate => N-Acetyl-L-glutamate. Acetyl-CoA + L-Glutamate <=> CoA + N-Acetyl-L-glutamate (R00259, EC 2.3.1.1). Catalysed by glutamate N-acetyltransferase / amino-acid N-acetyltransferase: argJ (BBK_1904); amino-acid N-acetyltransferase: argA (BBK_2632).
(2) N-Acetyl-L-glutamate => N-Acetyl-L-glutamate 5-phosphate. ATP + N-Acetyl-L-glutamate <=> ADP + N-Acetyl-L-glutamate 5-phosphate (R02649, EC 2.7.2.8). Catalysed by acetylglutamate kinase: argB (BBK_1271).
(3) N-Acetyl-L-glutamate 5-phosphate => N-Acetyl-L-glutamate 5-semialdehyde. N-Acetyl-L-glutamate 5-semialdehyde + Orthophosphate + NADP+ <=> N-Acetyl-L-glutamate 5-phosphate + NADPH + H+ (R03443, EC 1.2.1.38). Catalysed by N-acetyl-gamma-glutamyl-phosphate reductase: argC (BBK_1615).
(4) N-Acetyl-L-glutamate 5-semialdehyde => N-Acetylornithine. N-Acetylornithine + 2-Oxoglutarate <=> N-Acetyl-L-glutamate 5-semialdehyde + L-Glutamate (R02283, EC 2.6.1.11). Catalysed by acetylornithine/N-succinyldiaminopimelate aminotransferase: argD (BBK_576).
(5) N-Acetylornithine => L-Ornithine. N-Acetylornithine + H2O <=> Acetate + L-Ornithine (R00669, EC 3.5.1.16). Catalysed by acetylornithine deacetylase: argE (BBK_2866). Alternatively: N-Acetylornithine + L-Glutamate <=> L-Ornithine + N-Acetyl-L-glutamate (R02282, EC 2.3.1.35). Catalysed by glutamate N-acetyltransferase / amino-acid N-acetyltransferase: argJ.

Leucine biosynthesis, 2-oxoisovalerate => 2-oxoisocaproate (module M00432, complete in this genome):
(1) 3-Methyl-2-oxobutanoic acid + Acetyl-CoA => alpha-Isopropylmalate. alpha-Isopropylmalate + CoA <=> Acetyl-CoA + 3-Methyl-2-oxobutanoic acid + H2O (R01213, EC 2.3.3.13). Catalysed by 2-isopropylmalate synthase: leuA (BBK_333), leuA (BBK_953).
(2) alpha-Isopropylmalate => (2R,3S)-3-Isopropylmalate. alpha-Isopropylmalate <=> 2-Isopropylmaleate + H2O (R03968, EC 4.2.1.33). Catalysed by 3-isopropylmalate/(R)-2-methylmalate dehydratase large subunit: leuC (BBK_4425); 3-isopropylmalate/(R)-2-methylmalate dehydratase small subunit: leuD (BBK_4423). Then: (2R,3S)-3-Isopropylmalate <=> 2-Isopropylmaleate + H2O (R04001, EC 4.2.1.33). Catalysed by 3-isopropylmalate/(R)-2-methylmalate dehydratase large subunit: leuC; 3-isopropylmalate/(R)-2-methylmalate dehydratase small subunit: leuD.
(3) (2R,3S)-3-Isopropylmalate => 4-Methyl-2-oxopentanoate. (2R,3S)-3-Isopropylmalate + NAD+ <=> (2S)-2-Isopropyl-3-oxosuccinate + NADH + H+ (R04426, EC 1.1.1.85). Catalysed by 3-isopropylmalate dehydrogenase: leuB (BBK_4422). Then: 4-Methyl-2-oxopentanoate + CO2 <=> (2S)-2-Isopropyl-3-oxosuccinate (R01652). Non-enzymatic.

Ectoine biosynthesis, aspartate => ectoine (module M00033, partly present):
(1) L-Aspartate => 4-Phospho-L-aspartate. ATP + L-Aspartate <=> ADP + 4-Phospho-L-aspartate (R00480, EC 2.7.2.4). Catalysed by aspartate kinase: BBK_2719.
(2) 4-Phospho-L-aspartate => L-Aspartate 4-semialdehyde. L-Aspartate 4-semialdehyde + Orthophosphate + NADP+ <=> 4-Phospho-L-aspartate + NADPH + H+ (R02291, EC 1.2.1.11). Catalysed by aspartate-semialdehyde dehydrogenase: asd (BBK_4420).
(3) L-Aspartate 4-semialdehyde => L-2,4-Diaminobutanoate. L-Glutamate + L-Aspartate 4-semialdehyde <=> 2-Oxoglutarate + L-2,4-Diaminobutanoate (R06977, EC 2.6.1.76). Catalysed by diaminobutyrate-2-oxoglutarate transaminase: BBK_4293, BBK_986.
(4) L-2,4-Diaminobutanoate => N(gamma)-Acetyldiaminobutyrate. Reaction R06978. No gene is listed for this step.
(5) N(gamma)-Acetyldiaminobutyrate => Ectoine. Reaction R06979. No gene is listed for this step.

Isoleucine biosynthesis, pyruvate => 2-oxobutanoate (module M00535, partly present):
(1) Pyruvate => (R)-2-Methylmalate. Reaction R07399. No gene is listed for this step.
(2) (R)-2-Methylmalate => 2-Methylmaleate. (R)-2-Methylmalate <=> 2-Methylmaleate + H2O (R03896, EC 4.2.1.35). Catalysed by 3-isopropylmalate/(R)-2-methylmalate dehydratase large subunit: leuC; 3-isopropylmalate/(R)-2-methylmalate dehydratase small subunit: leuD.
(3) 2-Methylmaleate => D-erythro-3-Methylmalate. 2-Methylmaleate + H2O <=> D-erythro-3-Methylmalate (R03898, EC 4.2.1.35). Catalysed by 3-isopropylmalate/(R)-2-methylmalate dehydratase large subunit: leuC; 3-isopropylmalate/(R)-2-methylmalate dehydratase small subunit: leuD.
(4) D-erythro-3-Methylmalate => 2-Oxobutanoate. 2-Oxobutanoate + CO2 + NADH + H+ <=> D-erythro-3-Methylmalate + NAD+ (R00994, EC 1.1.1.85). Catalysed by 3-isopropylmalate dehydrogenase: leuB.

Further reactions:
2-Oxoglutarate <=> L-Glutamate. L-Alanine + 2-Oxoglutarate <=> Pyruvate + L-Glutamate (R00258, EC 2.6.1.2). Catalysed by alanine-synthesizing transaminase: BBK_2973.
2-Oxoglutarate => Succinyl-CoA. 2-Oxoglutarate + CoA + NAD+ <=> Succinyl-CoA + CO2 + NADH + H+ (R08549, EC 1.2.1.105). Catalysed by 2-oxoglutarate dehydrogenase E1 component: sucA (BBK_3407); dihydrolipoyl dehydrogenase: lpdA (BBK_2659), lpdA (BBK_3405), lpdA (BBK_5050); 2-oxoglutarate dehydrogenase E2 component (dihydrolipoamide succinyltransferase): sucB (BBK_3406).
2-Oxoadipate => Glutaryl-CoA. 2-Oxoadipate + CoA + NAD+ <=> Glutaryl-CoA + CO2 + NADH + H+ (R01933, EC 1.2.1.-). Catalysed by dihydrolipoyl dehydrogenase: lpdA; 2-oxoglutarate dehydrogenase E2 component (dihydrolipoamide succinyltransferase): sucB.
2-Oxoadipate <=> L-2-Aminoadipate. L-2-Aminoadipate + 2-Oxoglutarate <=> 2-Oxoadipate + L-Glutamate (R01939, EC 2.6.1.39). Catalysed by 2-aminoadipate transaminase: BBK_4077, BBK_432.
Pyruvate => Acetyl-CoA. Pyruvate + CoA + NAD+ <=> Acetyl-CoA + CO2 + NADH + H+ (R00209, EC 1.2.1.104). Catalysed by pyruvate dehydrogenase E1 component: aceE (BBK_2657), aceE (BBK_4430); dihydrolipoyl dehydrogenase: lpdA; pyruvate dehydrogenase E2 component (dihydrolipoyllysine-residue acetyltransferase): aceF (BBK_2658).
3-Methyl-2-oxobutanoic acid => 2-Methylpropanoyl-CoA. 3-Methyl-2-oxobutanoic acid + CoA + NAD+ <=> 2-Methylpropanoyl-CoA + CO2 + NADH + H+ (R01210, EC 1.2.1.25). Catalysed by 2-oxoisovalerate dehydrogenase E1 component subunit alpha: bkdA1 (BBK_5053); 2-oxoisovalerate dehydrogenase E1 component subunit beta: bkdA2 (BBK_5052); dihydrolipoyl dehydrogenase: lpdA; 2-oxoisovalerate dehydrogenase E2 component (dihydrolipoyl transacylase): bkdB (BBK_5051).
2-Oxobutanoate <=> (S)-2-Aminobutanoate. (S)-2-Aminobutanoate + 2-Oxoglutarate <=> 2-Oxobutanoate + L-Glutamate (R10991, EC 2.6.1.42). Catalysed by branched-chain amino acid aminotransferase: ilvE.
(S)-3-Methyl-2-oxopentanoic acid => (S)-2-Methylbutanoyl-CoA. (S)-3-Methyl-2-oxopentanoic acid + CoA + NAD+ <=> (S)-2-Methylbutanoyl-CoA + CO2 + NADH + H+ (R03171, EC 1.2.1.25). Catalysed by 2-oxoisovalerate dehydrogenase E1 component subunit alpha: bkdA1; 2-oxoisovalerate dehydrogenase E1 component subunit beta: bkdA2; dihydrolipoyl dehydrogenase: lpdA; 2-oxoisovalerate dehydrogenase E2 component (dihydrolipoyl transacylase): bkdB.
alpha-Isopropylmalate => (2R,3S)-3-Isopropylmalate. (2R,3S)-3-Isopropylmalate <=> alpha-Isopropylmalate (R10170, EC 4.2.1.33). Catalysed by 3-isopropylmalate/(R)-2-methylmalate dehydratase large subunit: leuC; 3-isopropylmalate/(R)-2-methylmalate dehydratase small subunit: leuD.
(2R,3S)-3-Isopropylmalate => 4-Methyl-2-oxopentanoate. (2R,3S)-3-Isopropylmalate + NAD+ <=> 4-Methyl-2-oxopentanoate + CO2 + NADH + H+ (R10052, EC 1.1.1.85). Catalysed by 3-isopropylmalate dehydrogenase: leuB.
4-Methyl-2-oxopentanoate <=> L-Leucine. L-Leucine + 2-Oxoglutarate <=> 4-Methyl-2-oxopentanoate + L-Glutamate (R01090, EC 2.6.1.42). Catalysed by branched-chain amino acid aminotransferase: ilvE.
4-Methyl-2-oxopentanoate => 3-Methylbutanoyl-CoA. 4-Methyl-2-oxopentanoate + CoA + NAD+ <=> 3-Methylbutanoyl-CoA + CO2 + NADH + H+ (R01651, EC 1.2.1.25). Catalysed by 2-oxoisovalerate dehydrogenase E1 component subunit alpha: bkdA1; 2-oxoisovalerate dehydrogenase E1 component subunit beta: bkdA2; dihydrolipoyl dehydrogenase: lpdA; 2-oxoisovalerate dehydrogenase E2 component (dihydrolipoyl transacylase): bkdB.
L-Alanine <=> Pyruvate. L-Alanine + Glyoxylate <=> Pyruvate + Glycine (R00369, EC 2.6.1.-). Catalysed by 2-aminoadipate transaminase: BBK_4077, BBK_432.
2-(2'-Methylthio)ethylmalic acid <=> 3-(2'-Methylthio)ethylmalic acid (R08620, EC 4.2.1.170). Catalysed by 3-isopropylmalate/(R)-2-methylmalate dehydratase large subunit: leuC.
Links 2-Oxo-5-methylthiopentanoic acid and Homomethionine. 2-Oxo-5-methylthiopentanoic acid + L-Amino acid <=> Homomethionine + 2-Oxo acid (R08622, EC 2.6.1.-). Catalysed by branched-chain amino acid aminotransferase: ilvE.
2-(3'-Methylthio)propylmalic acid <=> 3-(3'-Methylthio)propylmalic acid (R08624, EC 4.2.1.170). Catalysed by 3-isopropylmalate/(R)-2-methylmalate dehydratase large subunit: leuC.
Links 2-Oxo-6-methylthiohexanoic acid and Dihomomethionine. 2-Oxo-6-methylthiohexanoic acid + L-Amino acid <=> Dihomomethionine + 2-Oxo acid (R08626, EC 2.6.1.-). Catalysed by branched-chain amino acid aminotransferase: ilvE.
2-(4'-Methylthio)butylmalic acid <=> 3-(4'-Methylthio)butylmalic acid (R08628, EC 4.2.1.170). Catalysed by 3-isopropylmalate/(R)-2-methylmalate dehydratase large subunit: leuC.
2-(5'-Methylthio)pentylmalic acid <=> 3-(5'-Methylthio)pentylmalic acid (R08634, EC 4.2.1.170). Catalysed by 3-isopropylmalate/(R)-2-methylmalate dehydratase large subunit: leuC.
2-(6'-Methylthio)hexylmalic acid <=> 3-(6'-Methylthio)hexylmalic acid (R08641, EC 4.2.1.170). Catalysed by 3-isopropylmalate/(R)-2-methylmalate dehydratase large subunit: leuC.
2-(7'-Methylthio)heptylmalic acid <=> 3-(7'-Methylthio)heptylmalic acid (R08645, EC 4.2.1.170). Catalysed by 3-isopropylmalate/(R)-2-methylmalate dehydratase large subunit: leuC.

Modules complete in this genome:
Valine/isoleucine biosynthesis, pyruvate => valine / 2-oxobutanoate => isoleucine (M00019)
Ornithine biosynthesis, glutamate => ornithine (M00028)
Citrate cycle, first carbon oxidation, oxaloacetate => 2-oxoglutarate (M00010)
Citrate cycle, second carbon oxidation, 2-oxoglutarate => oxaloacetate (M00011)
Leucine biosynthesis, 2-oxoisovalerate => 2-oxoisocaproate (M00432)
Pyruvate oxidation, pyruvate => acetyl-CoA (M00307)
